De Novo Triacylglycerol Biosynthesis TG(8:0/a-17:0/i-19:0) (SMP0102945, PW103985)

Organism: Mus musculus
Category: Metabolic
Propagated by homology from PW038357

Reactions
1. NADH + Dihydroxyacetone phosphate + Hydrogen Ion => NAD + Glycerol 3-phosphate; catalyst: Glycerol-3-phosphate dehydrogenase [NAD(+)], cytoplasmic (Gpd1)
2. Octanoyl-CoA + Glycerol 3-phosphate => Coenzyme A + LPA(8:0/0:0); catalyst: Glycerol-3-phosphate acyltransferase 1, mitochondrial (Gpam)
3. Transport: LPA(8:0/0:0) [Mitochondrial Outer Membrane] => LPA(8:0/0:0) [Endoplasmic Reticulum Membrane]
4. LPA(8:0/0:0) + Anteisoheptadecanoyl-CoA => Coenzyme A + PA(8:0/a-17:0); catalyst: 1-acyl-sn-glycerol-3-phosphate acyltransferase beta (Agpat2)
5. PA(8:0/a-17:0) + Water => DG(8:0/a-17:0/0:0) + Phosphate; catalyst: Phosphatidate phosphatase LPIN1 (Lpin1)
6. DG(8:0/a-17:0/0:0) + Isononadecanoyl-CoA => Coenzyme A + TG(8:0/a-17:0/i-19:0); catalyst: Diacylglycerol O-acyltransferase 1 (Dgat1)

Linked pathways
Glycolysis via Dihydroxyacetone phosphate

Proteins
Diacylglycerol O-acyltransferase 1 (Dgat1, Q9Z2A7); Glycerol-3-phosphate acyltransferase 1, mitochondrial (Gpam, Q61586); Phosphatidate phosphatase LPIN1 (Lpin1, Q91ZP3); 1-acyl-sn-glycerol-3-phosphate acyltransferase beta (Agpat2, Q8K3K7); Glycerol-3-phosphate dehydrogenase [NAD(+)], cytoplasmic (Gpd1, P13707)

Metabolites
Anteisoheptadecanoyl-CoA; Coenzyme A; DG(8:0/a-17:0/0:0); Dihydroxyacetone phosphate; Glycerol 3-phosphate; Hydrogen Ion; Isononadecanoyl-CoA; LPA(8:0/0:0); NAD; NADH; Octanoyl-CoA; PA(8:0/a-17:0); Phosphate; TG(8:0/a-17:0/i-19:0); Water

Description
A triglyceride (TG, triacylglycerol, TAG, or triacylglyceride) is an ester derived from glycerol and three fatty acids. Triglycerides are the main constituents of body fat in humans and other animals, as well as vegetable fat. They are also present in the blood to enable the bidirectional transference of adipose fat and blood glucose from the liver, and are a major component of human skin oils (Wikipedia). De novo biosynthesis of triglycerides is also known as the phosphatidic acid pathway, and it is mainly associated with the liver and adipose tissue. All membrane-localized enzymes are coloured dark green in the image. First, dihydroxyacetone phosphate (or glycerone phosphate) from glycolysis is used by the cytosolic enzyme glycerol-3-phosphate dehydrogenase [NAD(+)] to synthesize sn-glycerol 3-phosphate. Second, the mitochondrial outer membrane enzyme glycerol-3-phosphate acyltransferase esterifies an acyl-group to the sn-1 position of sn-glycerol 3-phosphate to form 1-acyl-sn-glycerol 3-phosphate (lysophosphatidic acid or LPA). The next three steps are localized to the endoplasmic reticulum membrane. The enzyme 1-acyl-sn-glycerol-3-phosphate acyltransferase converts LPA into phosphatidic acid (1,2-diacyl-sn-glycerol 3-phosphate) by esterifying an acyl-group to the sn-2 position of the glycerol backbone. Next, magnesium-dependent phosphatidate phosphatase catalyzes the conversion of phosphatidic acid into diacylglycerol. Last, the enzyme diacylglycerol O-acyltransferase synthesizes triacylglycerol from diacylglycerol and a fatty acyl-CoA.

References
PMID 8944226